Polyketide sugar unit biosynthesis in Pseudomonas aeruginosa (strain LESB58)
Subsystem of Path2Models BMID000000141243, a genome-scale metabolic model of Pseudomonas aeruginosa (strain LESB58). It holds 4 reactions and 9 genes.
The model assigns no subsystems; reactions are grouped by the KEGG pathway of their KEGG reaction, so a group may be only a fragment of its pathway. Arrows are two-way because the pipeline did not curate directions.

reaction | equation | compartment | EC | gene rule | PMID
MNXR19172_i: dTDP-6-deoxy-L-talose:NADP+ 4-oxidoreductase | H(+) + dTDP-4-dehydro-6-deoxy-L-mannose(2-) + NADPH ⇌ NADP(+) + dTDP-6-deoxy-beta-L-mannose | intracellular | 1.1.1.133, 1.1.1.134 | PLES_09071 or PLES_55541 or MetaCyc_GHJW_5644_MONOMER | -
MNXR20325_i: dTDP-4-dehydro-6-deoxy-D-glucose 3,5-epimerase | dTDP-4-dehydro-6-deoxy-L-mannose(2-) ⇌ dTDP-4-dehydro-6-deoxy-alpha-D-glucose | intracellular | 5.1.3.13 | PLES_55561 or MetaCyc_GHJW_5646_MONOMER | -
MNXR5009_i: dTDPglucose 4,6-hydro-lyase | H2O + dTDP-4-dehydro-6-deoxy-alpha-D-glucose ⇌ dTDP-alpha-D-glucose | intracellular | 4.2.1.46 | PLES_55531 or MetaCyc_GHJW_5643_MONOMER | -
MNXR31449_i: dTTP:alpha-D-glucose-1-phosphate thymidylyltransferase | H(+) + diphosphate(3-) + dTDP-alpha-D-glucose ⇌ H(+) + dTTP(3-) + alpha-D-glucose 1-phosphate(2-) | intracellular | 2.7.7.24, 2.7.7.33 | PLES_55551 or MetaCyc_GHJW_5645_MONOMER | -